AGORA2 Streptococcus mutans 15VF2: NAD metabolism
Organism: Streptococcus mutans 15VF2
13 reactions and 14 genes.

1. NAD Kinase, EC 2.7.1.23
   ATP + NAD+ → ADP + H+ + NADP+  (cytosol)
   Genes: SMU40_RS00290
   Rhea 18632; KEGG R00104; MetaNetX MNXR101882

2. NAD kinase (dTTP), EC 2.7.1.23
   dTTP + NAD+ → dTDP + H+ + NADP+  (cytosol)
   Genes: SMU40_RS00290
   MetaNetX MNXR94325

3. nicotinamide-nucleotide adenylyltransferase, EC 2.7.7.1, 2.7.7.18
   ATP + H+ + NMN → NAD+ + Diphosphate  (cytosol)
   Genes: SMU40_RS09285
   Rhea 21363; KEGG R00137; MetaNetX MNXR95841

4. NMN phosphatase, EC 3.1.3.2
   ADP + H+ + NMN → ATP + N-Ribosylnicotinamide  (cytosol)
   Genes: SMU40_RS05600
   MetaNetX MNXR4644

5. Purine-Nucleoside Phosphorylase, EC 2.4.2.-, 2.4.2.1
   phosphate + N-Ribosylnicotinamide ⇌ H+ + Nicotinamide + alpha-D-Ribose 1-phosphate  (cytosol)
   Genes: (SMU40_RS04780 or SMU40_RS04770) or SMU40_RS04780 or (deoD [WP_002263215.1] or WP_002265569.1)
   KEGG R02294; MetaNetX MNXR103048

6. nicotinamidase, EC 3.5.1.19
   H2O + Nicotinamide → Nicotinate + Ammonium  (cytosol)
   Genes: SMU40_RS01625
   MetaNetX MNXR83458

7. NAPRTase, EC 2.4.2.11
   H+ + Nicotinate + 5-Phospho-alpha-D-ribose 1-diphosphate → Nicotinate D-ribonucleotide + Diphosphate  (cytosol)
   Genes: WP_002269147.1 or SMU40_RS00355
   MetaNetX MNXR101910

8. Nicotinate-Nucleotide Adenylyltransferase, EC 2.7.7.1, 2.7.7.18
   ATP + H+ + Nicotinate D-ribonucleotide → Deamino-NAD+ + Diphosphate  (cytosol)
   Genes: 857145.3.14_4.peg
   Rhea 22863; KEGG R03005; MetaNetX MNXR101978

9. NAD synthase (nh3), EC 6.3.1.5, 6.3.5.1
   ATP + Deamino-NAD+ + Ammonium → AMP + H+ + NAD+ + Diphosphate  (cytosol)
   Genes: 857145.3.1846.peg
   Rhea 21191; KEGG R00189; MetaNetX MNXR101897

10. NAD Synthase (Glutamine-Hydrolysing), EC 6.3.5.1
   ATP + Deamino-NAD+ + L-glutamine + H2O → AMP + L-glutamate + H+ + NAD+ + Diphosphate  (cytosol)
   Genes: WP_002267555.1
   Rhea 24387; KEGG R00257; MetaNetX MNXR97678

11. Nicotinate-nucleotide dimethylbenzimidazole phosphoribosyltransferase, EC 2.4.2.21
   5,6-Dimethylbenzimidazole + Nicotinate D-ribonucleotide → N1-(5-Phospho-alpha-D-ribosyl)-5,6-dimethylbenzimidazole + H+ + Nicotinate  (cytosol)
   MetaNetX MNXR3837

12. nucleotide phosphatase, EC 2.4.2.1
   H+ + Nicotinate + alpha-D-Ribose 1-phosphate ⇌ Nicotinate D-ribonucleoside + phosphate  (cytosol)
   Genes: (SMU40_RS04780 or SMU40_RS04770) or (WP_002265569.1 or deoD [WP_002263215.1])
   MetaNetX MNXR3856

13. NADH peroxidase
   Hydrogen peroxide + H+ + NADH → 2 H2O + NAD+  (cytosol)
   Genes: SMU40_RS05720 or SMU40_RS05720

Genes: SMU40_RS00290, 857145.3.1846.peg, WP_002267555.1, WP_002269147.1, SMU40_RS00355, SMU40_RS09285, SMU40_RS05600, SMU40_RS01625, 857145.3.14_4.peg, SMU40_RS04780, SMU40_RS04770, WP_002265569.1, deoD, SMU40_RS05720